One subsystem of 239935.0 (lanl/friendlyNets), a genome-scale metabolic model of Akkermansia muciniphila: 9 reactions and 7 genes.
The model file names no subsystems; reactions are grouped by the subsystem or pathway that their identifiers have in BiGG, VMH, KEGG or MetaCyc, so a group may be only a fragment of its pathway.

- NADP + 5-Methyltetrahydrofolate <=> NADPH + 5-10-Methylenetetrahydrofolate + H+ in the cytosol. 5-methyltetrahydrofolate:NADP+ oxidoreductase (EC 1.5.1.20), encoded by WP_232051384.1.
- NADP + 5-10-Methylenetetrahydrofolate <=> 5-10-Methenyltetrahydrofolate + NADPH in the cytosol. 5,10-methylenetetrahydrofolate:NADP+ oxidoreductase (EC 1.5.1.5), encoded by folD [WP_022198797.1].
- H2O + 5-10-Methenyltetrahydrofolate <=> H+ + 10-Formyltetrahydrofolate in the cytosol. 5,10-Methenyltetrahydrofolate 5-hydrolase(decyclizing) (EC 3.5.4.9), encoded by folD [WP_022198797.1].
- N-Formyl-GAR + 2 H+ + Tetrahydrofolate <=> GAR + H2O + 5-10-Methenyltetrahydrofolate in the cytosol. rxn03005 (EC 2.1.2.2), encoded by purN [WP_065528813.1].
- H2O + 5-10-Methenyltetrahydrofolate <=> H+ + 5-Formyltetrahydrofolate in the cytosol. S-Aminomethyldihydrolipoylprotein:(6S)-tetrahydrofolate aminomethyltransferase (ammonia-forming) (EC 2.1.2.10), encoded by WP_257227715.1.
- 5-Formyltetrahydrofolate + ATP => ADP + Phosphate + 5-10-Methenyltetrahydrofolate in the cytosol. 5-Formyltetrahydrofolate cyclo-ligase (ADP-forming) (EC 6.3.3.2), encoded by WP_257227721.1.
- ATP + Formate + Tetrahydrofolate => ADP + Phosphate + 10-Formyltetrahydrofolate in the cytosol. Formate:tetrahydrofolate ligase (ADP-forming) (EC 6.3.4.3), encoded by GOZ73_RS10290 [WP_065530015.1].
- NADP + Tetrahydrofolate <=> NADPH + H+ + Dihydrofolate in the cytosol. 5,6,7,8-Tetrahydrofolate:NADP+ oxidoreductase (EC 1.5.1.3), encoded by WP_012421055.1.
- Dihydrofolate + NADP <=> Folate + NADPH + H+ in the cytosol. Dihydrofolate:NADP+ oxidoreductase (EC 1.5.1.3), encoded by WP_012421055.1.

Subsystem: One carbon pool by folate